Lactobacillus plantarum 2165 (Tjmoutinho/Lactobacillus): Starch and sucrose metabolism
Organism: Lactiplantibacillus plantarum 2165
8 reactions and 13 genes.
The model file names no subsystems; reactions are grouped by the subsystem or pathway that their identifiers have in BiGG, VMH, KEGG or MetaCyc, so a group may be only a fragment of its pathway.

reaction | equation | compartment | EC | gene rule | PMID
ATP:alpha-D-glucose-1-phosphate adenylyltransferase | ATP + Glucose-1-phosphate ⇌ PPi + ADPglucose | cytosol | 2.7.7.27 | 1385855_._3_._peg_._1089 and 1385855_._3_._peg_._1090 | -
alpha,alpha-Trehalose:orthophosphate beta-D-glucosyltransferase | Phosphate + TRHL ⇌ D-Glucose + beta-D-Glucose 1-phosphate | cytosol | 2.4.1.64 | 1385855_._3_._peg_._1780 or 1385855_._3_._peg_._2828 | -
Maltose:phosphate 1-beta-D-glucosyltransferase | Phosphate + Maltose ⇌ D-Glucose + beta-D-Glucose 1-phosphate | cytosol | 2.4.1.8 | 1385855_._3_._peg_._1780 or 1385855_._3_._peg_._2828 | -
alpha,alpha-Trehalose-6-phosphate phosphoglucohydrolase | H2O + Trehalose 6-phosphate ⇌ D-Glucose + D-glucose-6-phosphate | cytosol | 3.2.1.122, 3.2.1.93 | 1385855_._3_._peg_._3215 or 1385855_._3_._peg_._953 | -
Maltodextrin glucosidase (maltotriose) | H2O + Amylotriose ⇌ D-Glucose + Maltose | cytosol | 2.4.1.8, 3.2.1.20 | 1385855_._3_._peg_._2815 or 1385855_._3_._peg_._2819 or 1385855_._3_._peg_._639 | -
maltose glucohydrolase | H2O + Maltose → 2 D-Glucose | cytosol | 3.2.1.20 | 1385855_._3_._peg_._2815 or 1385855_._3_._peg_._2819 or 1385855_._3_._peg_._639 | -
beta-D-Glucose 1-phosphate 1,6-phosphomutase | beta-D-Glucose 1-phosphate ⇌ beta-D-Glucose 6-phosphate | cytosol | 5.4.2.6 | (1385855_._3_._peg_._1096 or 1385855_._3_._peg_._1127) or (1385855_._3_._peg_._1096 or 1385855_._3_._peg_._1127) | -
3-phospho-D-glyceroyl-phosphate:alpha-D-glucose-1-phosphate 6-phosphotransferase | H+ + Glucose-1-phosphate + 1,3-Bisphospho-D-glycerate ⇌ 3-Phosphoglycerate + alpha-D-glucose-1,6-biphosphate | cytosol | 2.7.1.106 | 1385855_._3_._peg_._2493 or 1385855_._3_._peg_._2494 | -

Genes: 1385855_._3_._peg_._2815, 1385855_._3_._peg_._2819, 1385855_._3_._peg_._639, 1385855_._3_._peg_._1089, 1385855_._3_._peg_._1090, 1385855_._3_._peg_._1780, 1385855_._3_._peg_._2828, 1385855_._3_._peg_._2493, 1385855_._3_._peg_._2494, 1385855_._3_._peg_._1096, 1385855_._3_._peg_._1127, 1385855_._3_._peg_._3215, 1385855_._3_._peg_._953